Glycolysis / Gluconeogenesis in an organism or community that the file does not name
Subsystem of SAG_AB141P03_SEED_model (celawson87/reverseEcology), a genome-scale metabolic model of an organism or community that the file does not name. It holds 11 reactions and 11 genes.
The model file names no subsystems; reactions are grouped by the subsystem or pathway that their identifiers have in BiGG, VMH, KEGG or MetaCyc, so a group may be only a fragment of its pathway.

reaction | equation | compartment | EC | gene rule | PMID
2-Phospho-D-glycerate hydro-lyase | 2-Phospho-D-glycerate <=> H2O + Phosphoenolpyruvate | cytosol_0 | 4.2.1.11 | kb|g.236179.CDS.65 | -
D-Glyceraldehyde-3-phosphate:NAD+ oxidoreductase(phosphorylating) | Glyceraldehyde3-phosphate + Phosphate + NAD <=> NADH + 1,3-Bisphospho-D-glycerate | cytosol_0 | 1.2.1.13 | kb|g.236179.CDS.663 | -
ATP:3-phospho-D-glycerate 1-phosphotransferase | H+ + ATP + 3-Phosphoglycerate <=> ADP + 1,3-Bisphospho-D-glycerate | cytosol_0 | 2.7.2.3 | kb|g.236179.CDS.664 | -
Ethanol:NAD+ oxidoreductase | Ethanol + NAD <=> H+ + NADH + Acetaldehyde | cytosol_0 | 1.1.1.1 | kb|g.236179.CDS.242 | -
Acetaldehyde:NAD+ oxidoreductase | H2O + NAD + Acetaldehyde => 2 H+ + NADH + Acetate | cytosol_0 | 1.2.1.3 | kb|g.236179.CDS.449 or kb|g.236179.CDS.450 | -
Acetate:CoA ligase (AMP-forming) | H+ + ATP + Acetate + CoA <=> AMP + PPi + Acetyl-CoA | cytosol_0 | 6.2.1.1 | kb|g.236179.CDS.273 | -
alpha-D-Glucose 6-phosphate ketol-isomerase | D-glucose-6-phosphate <=> beta-D-Glucose 6-phosphate | cytosol_0 | 5.1.3.15 | kb|g.236179.CDS.634 | -
beta-D-Glucose 6-phosphate ketol-isomerase | beta-D-Glucose 6-phosphate <=> D-fructose-6-phosphate | cytosol_0 | 5.3.1.9 | kb|g.236179.CDS.634 | -
D-Glyceraldehyde-3-phosphate ketol-isomerase | Glyceraldehyde3-phosphate <=> Glycerone-phosphate | cytosol_0 | 5.3.1.1 | kb|g.236179.CDS.652 | -
pyruvate:thiamin diphosphate acetaldehydetransferase | H+ + Pyruvate + TPP => 2-Hydroxyethyl-ThPP + CO2 | cytosol_0 | 2.2.1.6 | kb|g.236179.CDS.130 or kb|g.236179.CDS.156 | -
2-(alpha-Hydroxyethyl)thiamine diphosphate:lipoamide | Lipoamide + 2-Hydroxyethyl-ThPP <=> S-Acetyldihydrolipoamide + TPP | cytosol_0 | 1.2.4.1 | kb|g.236179.CDS.130 or kb|g.236179.CDS.156 | -